De Novo Triacylglycerol Biosynthesis TG(i-24:0/i-15:0/i-19:0) (SMP0043085, PW043989)

Organism: Homo sapiens
Category: Metabolic

Summary:
A triglyceride (TG, triacylglycerol, TAG, or triacylglyceride) is an ester derived from glycerol and three fatty acids. Triglycerides are the main constituents of body fat in humans and other animals, as well as vegetable fat. They are also present in the blood to enable the bidirectional transference of adipose fat and blood glucose from the liver, and are a major component of human skin oils. (Wikipedia) De novo biosynthesis of triglycerides is also known as the phosphatidic acid pathway, and it is mainly associated with the liver and adipose tissue. All membrane-localized enzymes are coloured dark green in the image. First, dihydroxyacetone phosphate (or glycerone phosphate) from glycolysis is used by the cytosolic enzyme glycerol-3-phosphate dehydrogenase [NAD(+)] to synthesize sn-glycerol 3-phosphate. Second, the mitochondrial outer membrane enzyme glycerol-3-phosphate acyltransferase esterifies an acyl-group to the sn-1 position of sn-glycerol 3-phosphate to form 1-acyl-sn-glycerol 3-phosphate (lysophosphatidic acid or LPA). The next three steps are localized to the endoplasmic reticulum membrane. The enzyme 1-acyl-sn-glycerol-3-phosphate acyltransferase converts LPA into phosphatidic acid (1,2-diacyl-sn-glycerol 3-phosphate) by esterifying an acyl-group to the sn-2 position of the glycerol backbone. Next, magnesium-dependent phosphatidate phosphatase catalyzes the conversion of phosphatidic acid into diacylglycerol. Last, the enzyme diacylglycerol O-acyltransferase synthesizes triacylglycerol from diacylglycerol and a fatty acyl-CoA.

Reactions and transport:
1. NADH + Dihydroxyacetone phosphate + Hydrogen Ion => NAD + Glycerol 3-phosphate; catalyst: Glycerol-3-phosphate dehydrogenase [NAD(+)], cytoplasmic (GPD1)
2. Isotetracosanoyl-CoA + Glycerol 3-phosphate => Coenzyme A + LPA(i-24:0/0:0); catalyst: Glycerol-3-phosphate acyltransferase 1, mitochondrial (GPAM)
3. Isopentadecanoyl-CoA + LPA(i-24:0/0:0) => Coenzyme A + PA(i-24:0/i-15:0); catalyst: 1-acyl-sn-glycerol-3-phosphate acyltransferase alpha (AGPAT1)
4. Water + PA(i-24:0/i-15:0) => DG(i-24:0/i-15:0/0:0) + Phosphate; catalyst: Phosphatidate phosphatase LPIN1 (LPIN1)
5. DG(i-24:0/i-15:0/0:0) + Isononadecanoyl-CoA => Coenzyme A + TG(i-24:0/i-15:0/i-19:0); catalyst: Diacylglycerol O-acyltransferase 1 (DGAT1)

Linked pathways:
Glycolysis via Dihydroxyacetone phosphate

Proteins:
Glycerol-3-phosphate acyltransferase 1, mitochondrial (GPAM, Q9HCL2); Glycerol-3-phosphate dehydrogenase [NAD(+)], cytoplasmic (GPD1, P21695); 1-acyl-sn-glycerol-3-phosphate acyltransferase alpha (AGPAT1, Q99943); Diacylglycerol O-acyltransferase 1 (DGAT1, O75907); Phosphatidate phosphatase LPIN1 (LPIN1, Q14693)

Metabolites:
Coenzyme A; DG(i-24:0/i-15:0/0:0); Dihydroxyacetone phosphate; Glycerol 3-phosphate; Hydrogen Ion; Isononadecanoyl-CoA; Isopentadecanoyl-CoA; Isotetracosanoyl-CoA; LPA(i-24:0/0:0); NAD; NADH; PA(i-24:0/i-15:0); Phosphate; TG(i-24:0/i-15:0/i-19:0); Water

References:
PMID 18238778, PMID 21873652, PMID 16214399, PMID 8944226, PMID 24549054, PMID 7772607, PMID 14702039, PMID 17974005